One subsystem of S39_minglc_871_04-11-2021 (andreas-wagner-uzh/community-assembly-2022), a genome-scale metabolic model of an organism or community that the file does not name: 8 reactions.
The model file names no subsystems; reactions are grouped by the subsystem or pathway that their identifiers have in BiGG, VMH, KEGG or MetaCyc, so a group may be only a fragment of its pathway.

1. dTTP:uridine 5'-phosphotransferase
   uri + TTP -> ump + dTDP  (cytosol)

2. dTTP nucleotidohydrolase
   H2O + TTP -> Phosphate + dTDP  (cytosol)

3. Deoxycytidine aminohydrolase
   H2O + Deoxycytidine -> NH3 + Deoxyuridine  (cytosol)

4. dCTP:uridine 5'-phosphotransferase
   uri + dCTP -> ump + dcdp  (cytosol)

5. dCTP aminohydrolase (dUMP-forming)
   2 H2O + dCTP -> PPi + NH3 + dump  (cytosol)

6. 5,10-methylenetetrahydrofolate,FADH2:dUMP C-methyltransferase
   5-10-Methylenetetrahydrofolate + dump + fadh2 -> FAD + Tetrahydrofolate + dtmp  (cytosol)

7. dCTP aminohydrolase
   H2O + dCTP -> NH3 + dutp  (cytosol)

8. dUTP:uridine 5'-phosphotransferase
   uri + dutp -> ump + dudp  (cytosol)

Subsystem: Pyrimidine metabolism